filtered-Reactions.tbl (DriesClose/Validation-PaRMMoSaHN): mycolyl-arabinogalactan-peptidoglycan complex biosynthesis
Organism: an organism or community that the file does not name
4 reactions and 3 genes.

1. UDPglucose 4-epimerase, EC 5.1.3.2
   UDP-glucose <-> UDP-galactose  (cytosol)
   Genes: MAHDIM_11410

2. UDP-D-galactopyranose furanomutase, EC 5.4.99.9
   UDP-galactose <-> UDP-D-galacto-1,4-furanose  (cytosol)
   Genes: MAHDIM_01715

3. UDP-N-acetyl-D-glucosamine 4-epimerase, EC 5.1.3.2
   UDP-N-acetylglucosamine <-> UDP-N-acetyl-D-galactosamine  (cytosol)
   Genes: MAHDIM_01670 or MAHDIM_11410

4. dTDPglucose 4-epimerase, EC 5.1.3.2
   dTDPglucose <-> dTDP-galactose  (cytosol)
   Genes: MAHDIM_11410